C_beijerinckii_791 (DriesClose/Validation-PaRMMoSaHN): dipicolinate biosynthesis
Organism: an organism or community that the file does not name
3 reactions and 6 genes.

- ATP + L-Aspartate <-> ADP + 4-Phospho-L-aspartate in the cytosol. ATP:L-aspartate 4-phosphotransferase (EC 2.7.2.4), encoded by HFBJIN_06800.
- Phosphate + NADP + L-Aspartate4-semialdehyde <-> H+ + NADPH + 4-Phospho-L-aspartate in the cytosol. L-Aspartate-4-semialdehyde:NADP+ oxidoreductase (phosphorylating) (EC 1.2.1.11), encoded by HFBJIN_02905 or HFBJIN_09285.
- Pyruvate + L-Aspartate4-semialdehyde -> H2O + H+ + (2S,4S)-4-Hydroxy-2,3,4,5-tetrahydrodipicolinate in the cytosol. L-Aspartate-4-semialdehyde hydro-lyase (adding pyruvate and cyclizing) (EC 4.3.3.7, 4.2.1.52), encoded by HFBJIN_09280 or HFBJIN_24345 or HFBJIN_26000.

Genes: HFBJIN_06800, HFBJIN_02905, HFBJIN_09285, HFBJIN_09280, HFBJIN_24345, HFBJIN_26000